A KEGG organism pathway
Organism: Vibrio parahaemolyticus O1:Kuk FDA_R31 (Prokaryotes > Bacteria > other Gammaproteobacteria > Vibrio)
Derived from the reference map by orthology, which does not show that the pathway is active here.

## Reaction sequence 1 (genes listed for only part of it)
1. L-Glutamate => 4-Aminobutanoate. Reaction R00261. No gene is listed for this step.
2. 4-Aminobutanoate <=> Succinate semialdehyde. 4-Aminobutanoate + 2-Oxoglutarate <=> Succinate semialdehyde + L-Glutamate (R01648, EC 2.6.1.19). Catalysed by 4-aminobutyrate aminotransferase / (S)-3-amino-2-methylpropionate transaminase / 5-aminovalerate transaminase: M634_10365.
3. Succinate semialdehyde => Succinate. Succinate semialdehyde + NAD+ + H2O <=> Succinate + NADH + H+ (R00713, EC 1.2.1.16). Catalysed by succinate-semialdehyde dehydrogenase / glutarate-semialdehyde dehydrogenase: M634_15625, M634_10370. Alternatively: Succinate semialdehyde + NADP+ + H2O <=> Succinate + NADPH + H+ (R00714, EC 1.2.1.16, 1.2.1.79). Catalysed by succinate-semialdehyde dehydrogenase / glutarate-semialdehyde dehydrogenase: M634_15625, M634_10370.

## Further reactions
- L-Glutamate <=> Ammonia + 2-Oxoglutarate. L-Glutamate + NAD+ + H2O <=> 2-Oxoglutarate + Ammonia + NADH + H+ (R00243, EC 1.4.1.2). Catalysed by glutamate dehydrogenase: M634_09445.
- L-Glutamate <=> Ammonia + 2-Oxoglutarate. L-Glutamate + NADP+ + H2O <=> 2-Oxoglutarate + Ammonia + NADPH + H+ (R00248, EC 1.4.1.13). Catalysed by glutamate synthase (NADPH) large chain: gltB (M634_04305), gltB (M634_04315); glutamate synthase (NADPH) small chain: M634_04300, gltD (M634_04310), M634_07905.
- L-Glutamine + 2-Oxoglutarate => L-Glutamate. 2 L-Glutamate + NADP+ <=> L-Glutamine + 2-Oxoglutarate + NADPH + H+ (R00114, EC 1.4.1.13). Catalysed by glutamate synthase (NADPH) large chain: gltB; glutamate synthase (NADPH) small chain: M634_04300, gltD, M634_07905.
- L-Glutamate => L-Glutamine. ATP + L-Glutamate + Ammonia <=> ADP + Orthophosphate + L-Glutamine (R00253, EC 6.3.1.2). Catalysed by glutamine synthetase: glnA (M634_02605).
- L-Glutamine => Ammonia + L-Glutamate. L-Glutamine + H2O <=> L-Glutamate + Ammonia (R00256, EC 3.5.1.2, 6.3.5.5). Catalysed by glutaminase: M634_15530; carbamoyl-phosphate synthase large subunit: carB (M634_04250); carbamoyl-phosphate synthase small subunit: M634_04245.
- L-Glutamine => Carbamoyl phosphate. 2 ATP + L-Glutamine + HCO3- + H2O <=> 2 ADP + Orthophosphate + L-Glutamate + Carbamoyl phosphate (R00575, EC 6.3.5.5). Catalysed by carbamoyl-phosphate synthase large subunit: carB; carbamoyl-phosphate synthase small subunit: M634_04245.
- L-Glutamine => D-Glucosamine 6-phosphate. L-Glutamine + D-Fructose 6-phosphate <=> L-Glutamate + D-Glucosamine 6-phosphate (R00768, EC 2.6.1.16). Catalysed by glutamine---fructose-6-phosphate transaminase (isomerizing): M634_03765.
- L-Glutamine => 5-Phosphoribosylamine. 5-Phosphoribosylamine + Diphosphate + L-Glutamate <=> L-Glutamine + 5-Phospho-alpha-D-ribose 1-diphosphate + H2O (R01072, EC 2.4.2.14). Catalysed by amidophosphoribosyltransferase: M634_13325.
- (S)-1-Pyrroline-5-carboxylate <=> L-Glutamate. (S)-1-Pyrroline-5-carboxylate + NAD+ + 2 H2O <=> L-Glutamate + NADH + H+ (R00707, EC 1.2.1.88). Catalysed by RHH-type transcriptional regulator, proline utilization regulon repressor / proline dehydrogenase / delta 1-pyrroline-5-carboxylate dehydrogenase: M634_18070.
- (S)-1-Pyrroline-5-carboxylate <=> L-Glutamate. (S)-1-Pyrroline-5-carboxylate + NADP+ + 2 H2O <=> L-Glutamate + NADPH + H+ (R00708, EC 1.2.1.88). Catalysed by RHH-type transcriptional regulator, proline utilization regulon repressor / proline dehydrogenase / delta 1-pyrroline-5-carboxylate dehydrogenase: M634_18070.
- L-Alanine <=> Pyruvate. L-Alanine + 2-Oxoglutarate <=> Pyruvate + L-Glutamate (R00258, EC 2.6.1.2). Catalysed by alanine-synthesizing transaminase: M634_06645.
- Pyruvate => L-Alanine. L-Alanine + NAD+ + H2O <=> Pyruvate + Ammonia + NADH + H+ (R00396, EC 1.4.1.1). Catalysed by alanine dehydrogenase: M634_07440.
- L-Alanine => Pyruvate. L-Alanine + Glyoxylate <=> Pyruvate + Glycine (R00369, EC 2.6.1.44). Catalysed by alanine-glyoxylate transaminase / serine-glyoxylate transaminase / serine-pyruvate transaminase: M634_16105.
- L-Aspartate <=> Oxaloacetate. L-Aspartate + 2-Oxoglutarate <=> Oxaloacetate + L-Glutamate (R00355, EC 2.6.1.1). Catalysed by aspartate aminotransferase: M634_22630.
- L-Aspartate => Oxaloacetate. L-Aspartate + H2O + Oxygen <=> Oxaloacetate + Ammonia + Hydrogen peroxide (R00357, EC 1.4.3.16). Catalysed by L-aspartate oxidase: M634_15320.
- L-Aspartate => L-Alanine. L-Aspartate <=> L-Alanine + CO2 (R00397, EC 4.1.1.12). Catalysed by aspartate 4-decarboxylase: M634_10470.
- L-Asparagine => L-Aspartate. L-Asparagine + H2O <=> L-Aspartate + Ammonia (R00485, EC 3.5.1.1). Catalysed by L-asparaginase: ansA (M634_12950), ansB (M634_20005); L-asparaginase / beta-aspartyl-peptidase: M634_00385.
- L-Aspartate => Fumarate. L-Aspartate <=> Fumarate + Ammonia (R00490, EC 4.3.1.1). Catalysed by aspartate ammonia-lyase: aspA (M634_00830).
- L-Aspartate <=> L-Asparagine. ATP + L-Aspartate + L-Glutamine + H2O <=> AMP + Diphosphate + L-Asparagine + L-Glutamate (R00578, EC 6.3.5.4). Catalysed by asparagine synthase (glutamine-hydrolysing): asnB (M634_06145).
- L-Aspartate => N6-(1,2-Dicarboxyethyl)-AMP. GTP + IMP + L-Aspartate <=> GDP + Orthophosphate + N6-(1,2-Dicarboxyethyl)-AMP (R01135, EC 6.3.4.4). Catalysed by adenylosuccinate synthase: M634_00510, M634_20010.
- N6-(1,2-Dicarboxyethyl)-AMP => Fumarate. N6-(1,2-Dicarboxyethyl)-AMP <=> Fumarate + AMP (R01083, EC 4.3.2.2). Catalysed by adenylosuccinate lyase: M634_07560.
- L-Aspartate => N-Carbamoyl-L-aspartate. Carbamoyl phosphate + L-Aspartate <=> Orthophosphate + N-Carbamoyl-L-aspartate (R01397, EC 2.1.3.2). Catalysed by aspartate carbamoyltransferase catalytic subunit: M634_15805; aspartate carbamoyltransferase regulatory subunit: M634_15810.
- L-Aspartate => N-(L-Arginino)succinate. ATP + L-Citrulline + L-Aspartate <=> AMP + Diphosphate + N-(L-Arginino)succinate (R01954, EC 6.3.4.5). Catalysed by argininosuccinate synthase: M634_00265.
- N-(L-Arginino)succinate => Fumarate. N-(L-Arginino)succinate <=> Fumarate + L-Arginine (R01086, EC 4.3.2.1). Catalysed by argininosuccinate lyase / amino-acid N-acetyltransferase: M634_00260.

## Compounds on the reference map, across all species
Ammonia; Pyruvate; L-Glutamate; 2-Oxoglutarate; Oxaloacetate; L-Alanine; Succinate; L-Aspartate; L-Glutamine; Fumarate; L-Asparagine; Citrate; Carbamoyl phosphate; Succinate semialdehyde; 4-Aminobutanoate; D-Glucosamine 6-phosphate; D-Aspartate; N-Carbamoyl-L-aspartate; 2-Oxoglutaramate; N-Acetyl-L-aspartate; 2-Oxosuccinamate; 5-Phosphoribosylamine; N-(L-Arginino)succinate; N6-(1,2-Dicarboxyethyl)-AMP; (S)-1-Pyrroline-5-carboxylate; N-Acetylaspartylglutamate; beta-Citryl-L-glutamate; N-Acetylaspartylglutamylglutamate

Name of this pathway: Alanine, aspartate and glutamate metabolism - Vibrio parahaemolyticus O1:Kuk FDA_R31
KEGG pathway vpf00250
Class: Metabolism > Amino acid metabolism

## Related pathways
- Glycolysis / Gluconeogenesis; Citrate cycle (TCA cycle); Arginine biosynthesis; Purine metabolism; Pyrimidine metabolism; Glycine, serine and threonine metabolism; Monobactam biosynthesis; Lysine biosynthesis; Arginine and proline metabolism; Histidine metabolism; beta-Alanine metabolism; Cyanoamino acid metabolism; D-Amino acid metabolism; Glutathione metabolism; Amino sugar and nucleotide sugar metabolism; Pyruvate metabolism; Glyoxylate and dicarboxylate metabolism; Butanoate metabolism; C5-Branched dibasic acid metabolism; Nicotinate and nicotinamide metabolism; Pantothenate and CoA biosynthesis; Porphyrin metabolism; Nitrogen metabolism
